Amino acid metabolism: Valine, Leucine and Isoleucine biosynthesis in an organism or community that the file does not name
Subsystem of SRR9275038.asm1 (Gibbons-Lab/2021_microbiome_course_data), a genome-scale metabolic model of an organism or community that the file does not name. It holds 3 reactions and 3 genes.
The model file names no subsystems; reactions are grouped by the subsystem or pathway that their identifiers have in BiGG, VMH, KEGG or MetaCyc, so a group may be only a fragment of its pathway.

- 2-(alpha-Hydroxyethyl)thiamine diphosphate + Pyruvate => (S)-2-Acetolactate + Thiamine diphosphate in the cytosol. Acetolactate synthase (step 2), encoded by k141_29_36 or k141_29_37.
- (S)-2-Aceto-2-hydroxybutanoate => (R)-3-Hydroxy-3-methyl-2-oxopentanoate in the cytosol. Ketol-acid reductoisomerase, encoded by k141_51_94.
- (R)-3-Hydroxy-3-methyl-2-oxopentanoate + H+ + NADPH => (R)-2,3-Dihydroxy-3-methylpentanoate + NADP+ in the cytosol. Ketol-acid reductoisomerase, (R)-2,3-Dihydroxy-3-methylpentanoate forming, encoded by k141_51_94.